A KEGG organism pathway
Organism: Campylobacter jejuni subsp. jejuni IA3902 (Prokaryotes > Bacteria > Campylobacterota > Campylobacter)
Projected from a reference pathway through KEGG orthologs, so not all of it need apply to this organism.

[Reactions]
* 1-Acyl-sn-glycerol 3-phosphate => Phosphatidate. Phosphatidate + CoA <=> 1-Acyl-sn-glycerol 3-phosphate + Acyl-CoA (R02241, EC 2.3.1.51). Catalysed by 1-acyl-sn-glycerol-3-phosphate acyltransferase: plsC (CJSA_0486).
* Acyl phosphate + sn-Glycerol 3-phosphate => 1-Acyl-sn-glycerol 3-phosphate. Acyl phosphate + sn-Glycerol 3-phosphate <=> 1-Acyl-sn-glycerol 3-phosphate + Orthophosphate (R12241, EC 2.3.1.275). Catalysed by acyl phosphate:glycerol-3-phosphate acyltransferase: CJSA_0331.
* 1,2-Diacyl-sn-glycerol => Phosphatidate. ATP + 1,2-Diacyl-sn-glycerol <=> ADP + Phosphatidate (R02240, EC 2.7.1.107). Catalysed by diacylglycerol kinase (ATP): dgkA (CJSA_0234).
* Glycerol <=> D-Glyceraldehyde. Glycerol + NADP+ <=> D-Glyceraldehyde + NADPH + H+ (R01041, EC 1.1.1.2). Catalysed by alcohol dehydrogenase (NADP+): CJSA_1464.
* Acyl-[acyl-carrier protein] => Acyl phosphate. Acyl-[acyl-carrier protein] + Orthophosphate <=> Acyl phosphate + Acyl-carrier protein (R12240, EC 2.3.1.274). Catalysed by phosphate acyltransferase: plsX (CJSA_0303).

Name of this pathway: Glycerolipid metabolism - Campylobacter jejuni subsp. jejuni IA3902
KEGG pathway cji00561
Class: Metabolism > Lipid metabolism
